One subsystem of Sphingomonas_sp__Leaf17_SEED_model (roschlec/phdproject), a genome-scale metabolic model of Sphingomonas sp. Leaf17: 3 reactions and 3 genes.
The model file names no subsystems; reactions are grouped by the subsystem or pathway that their identifiers have in BiGG, VMH, KEGG or MetaCyc, so a group may be only a fragment of its pathway.

- L-Glutamate + L-3-Cyanoalanine <=> H2O + gamma-Glutamyl-beta-cyanoalanine in the cytosol_0. (5-Glutamyl)-peptide:amino-acid 5-glutamyltransferase (EC 2.3.2.2), encoded by fig|1735683.4.peg.469.
- Formamide <=> H2O + HCN in the cytosol_0. formamide hydro lyase cyanide forming (EC 2.7.1.59, 4.2.1.66, 5.1.3.8), encoded by fig|1735683.4.peg.1593.
- (Z)-Phenylacetaldehyde oxime <=> H2O + Benzyl cyanide in the cytosol_0. (Z)-phenylacetaldehyde-oxime hydro-lyase (EC 4.99.1.7), encoded by fig|1735683.4.peg.2454.

Genes: fig|1735683.4.peg.469, fig|1735683.4.peg.1593, fig|1735683.4.peg.2454

Subsystem: Cyanoamino acid metabolism